AGORA 1.03 Mycoplasma hominis ATCC 23114: Peptide metabolism
Organism: Mycoplasma hominis ATCC 23114
18 reactions and 4 genes.

1. Hydrolysis of L-alanyl-L-aspartate
   L-alanyl-L-aspartate + H2O <=> L-alanine + L-aspartate(1-)  (cytosol)
   Genes: g.26459.CDS.299 or g.26459.CDS.358 or (g.26459.CDS.83 or g.26459.CDS.203)

2. Hydrolysis of L-alanyl-L-glutamine
   L-alanyl-L-glutamine + H2O <=> L-alanine + L-glutamine  (cytosol)
   Genes: g.26459.CDS.299 or g.26459.CDS.358 or (g.26459.CDS.83 or g.26459.CDS.203)

3. Hydrolysis of L-alanyl-L-glutamate
   L-alanyl-L-glutamate + H2O <=> L-alanine + L-glutamate(1-)  (cytosol)
   Genes: g.26459.CDS.299 or g.26459.CDS.358 or (g.26459.CDS.83 or g.26459.CDS.203)

4. Hydrolysis of L-alanylglycine
   L-alanylglycine + H2O <=> L-alanine + Glycine  (cytosol)
   Genes: g.26459.CDS.299 or g.26459.CDS.358 or (g.26459.CDS.83 or g.26459.CDS.203)

5. Hydrolysis of L-alanyl-L-histidine
   L-alanyl-L-histidine + H2O <=> L-alanine + L-histidine  (cytosol)
   Genes: g.26459.CDS.299 or g.26459.CDS.358 or (g.26459.CDS.83 or g.26459.CDS.203)

6. Hydrolysis of L-alanyl-L-leucine
   L-alanyl-L-leucine + H2O <=> L-alanine + L-leucine  (cytosol)
   Genes: g.26459.CDS.299 or g.26459.CDS.358 or (g.26459.CDS.83 or g.26459.CDS.203)

7. Hydrolysis of L-alanyl-L-threonine
   L-alanyl-L-threonine + H2O <=> L-alanine + L-threonine  (cytosol)
   Genes: g.26459.CDS.299 or g.26459.CDS.358 or (g.26459.CDS.83 or g.26459.CDS.203)

8. Hydrolysis of L-methionyl-L-alanine
   H2O + L-methionyl-L-alanine <=> L-alanine + L-methionine  (cytosol)
   Genes: g.26459.CDS.299 or g.26459.CDS.358 or (g.26459.CDS.83 or g.26459.CDS.203)

9. Hydrolysis of Glycyl-L-methionine
   Glycyl-L-methionine + H2O <=> Glycine + L-methionine  (cytosol)
   Genes: g.26459.CDS.299 or g.26459.CDS.358 or (g.26459.CDS.83 or g.26459.CDS.203)

10. Hydrolysis of Glycyl-L-asparagine
   Glycyl-L-asparagine + H2O <=> L-asparagine + Glycine  (cytosol)
   Genes: g.26459.CDS.299 or g.26459.CDS.358 or (g.26459.CDS.83 or g.26459.CDS.203)

11. Hydrolysis of Glycyl-L-aspartate
   Glycyl-L-aspartate + H2O <=> L-aspartate(1-) + Glycine  (cytosol)
   Genes: g.26459.CDS.299 or g.26459.CDS.358 or (g.26459.CDS.83 or g.26459.CDS.203)

12. Hydrolysis of Glycyl-L-glutamine
   Glycyl-L-glutamine + H2O <=> L-glutamine + Glycine  (cytosol)
   Genes: g.26459.CDS.299 or g.26459.CDS.358 or (g.26459.CDS.83 or g.26459.CDS.203)

13. Hydrolysis of Glycyl-L-glutamate
   Glycyl-L-glutamate + H2O <=> L-glutamate(1-) + Glycine  (cytosol)
   Genes: g.26459.CDS.299 or g.26459.CDS.358 or (g.26459.CDS.83 or g.26459.CDS.203)

14. Hydrolysis of Glycylleucine, EC 3.4.11.2
   Glycylleucine + H2O <=> Glycine + L-leucine  (cytosol)
   Genes: g.26459.CDS.299 or g.26459.CDS.358 or (g.26459.CDS.83 or g.26459.CDS.203)

15. Hydrolysis of Glycylphenylalanine, EC 3.4.11.2, 3.4.13
   Glycylphenylalanine + H2O <=> Glycine + L-phenylalanine  (cytosol)
   Genes: g.26459.CDS.299 or g.26459.CDS.358 or (g.26459.CDS.83 or g.26459.CDS.203)

16. Hydrolysis of Prolylglycine, EC 3.4.13.18
   Glycylproline + H2O <=> Glycine + L-proline  (cytosol)
   Genes: g.26459.CDS.299 or g.26459.CDS.358 or (g.26459.CDS.83 or g.26459.CDS.203)

17. Hydrolysis of Glycyl-L-tyrosine
   Glycyl-L-tyrosine + H2O <=> Glycine + L-tyrosine  (cytosol)
   Genes: g.26459.CDS.299 or g.26459.CDS.358 or (g.26459.CDS.83 or g.26459.CDS.203)

18. Gly-Cys aminopeptidase
   Gly-Cys + H2O => L-cysteine + Glycine  (cytosol)
   Genes: g.26459.CDS.299 or g.26459.CDS.358 or (g.26459.CDS.83 or g.26459.CDS.203)